Transport in Escherichia coli O83:H1 str. NRG 857C
Subsystem of KBase model GCF_000183345.1, a genome-scale metabolic model of Escherichia coli O83:H1 str. NRG 857C. It holds 91 reactions and 96 genes.
The model file names no subsystems; reactions are grouped by the subsystem or pathway that their identifiers have in BiGG, VMH, KEGG or MetaCyc, so a group may be only a fragment of its pathway.

reaction | equation | compartment | EC | gene rule | PMID
rxn05318_c0: ADNt2r | H+ [extracellular space] + Adenosine [extracellular space] <=> H+ [cytosol] + Adenosine [cytosol] | several | - | NRG857_14565 | -
rxn05561_c0: Transport of dicarboxylates, extracellular | H+ [extracellular space] + Fumarate [extracellular space] <=> H+ [cytosol] + Fumarate [cytosol] | several | 2.A.56.-.- | NRG857_14975 or NRG857_02825 | -
rxn05654_c0: Transport of succinate, extracellular | Succinate [extracellular space] + H+ [extracellular space] <=> Succinate [cytosol] + H+ [cytosol] | several | 2.A.56.-.- | NRG857_14975 or NRG857_02825 | -
rxn05614_c0: L-methionine R-oxide transport via ABC system | H2O [cytosol] + ATP [cytosol] + L-methionine R-oxide [extracellular space] => ADP [cytosol] + Phosphate [cytosol] + H+ [cytosol] + L-methionine R-oxide [cytosol] | several | - | NRG857_18245 and NRG857_01015 and NRG857_01010 | -
rxn10344_c0: Lead (Pb+2) ABC transporter | H2O [cytosol] + ATP [cytosol] + Pb [cytosol] => ADP [cytosol] + Phosphate [cytosol] + H+ [cytosol] + Pb [extracellular space] | several | - | NRG857_17200 and NRG857_02310 | -
rxn05582_c0: glycine transport in/out via proton symport | Glycine [extracellular space] + H+ [extracellular space] <=> Glycine [cytosol] + H+ [cytosol] | several | 2.A.3.1.- | NRG857_21855 or NRG857_21425 or NRG857_00040 | -
rxn05542_c0: oligopeptide-transporting ATPase | H2O [cytosol] + ATP [cytosol] + L-alanylglycine [extracellular space] => ADP [cytosol] + Phosphate [cytosol] + H+ [cytosol] + L-alanylglycine [cytosol] | several | 3.6.3.23, 3.A.1.5.- | NRG857_06405 or (NRG857_11065 and NRG857_06395) or NRG857_06400 or (NRG857_17620 and NRG857_20450) or (NRG857_06385 and NRG857_15005 and NRG857_02105) | -
rxn09685_c0: deoxyuridine transport in via proton symport | H+ [extracellular space] + Deoxyuridine [extracellular space] <=> H+ [cytosol] + Deoxyuridine [cytosol] | several | - | NRG857_14565 | -
rxn05545_c0: Dipeptide transport via ABC system (ala-thr) | H2O [cytosol] + ATP [cytosol] + ala-L-Thr-L [extracellular space] => ADP [cytosol] + Phosphate [cytosol] + H+ [cytosol] + ala-L-Thr-L [cytosol] | several | 3.A.1.5.- | NRG857_06405 or (NRG857_11065 and NRG857_06395) or NRG857_06400 or (NRG857_17620 and NRG857_20450) or (NRG857_02105 and NRG857_15005 and NRG857_06385) | -
rxn11268_c0: phosphate ABC transporter permease protein | PPi [cytosol] + H+ [cytosol] => PPi [extracellular space] + H+ [extracellular space] | several | - | NRG857_17330 and NRG857_14825 | -
rxn05687_c0: Transport of putrescine, extracellular | H+ [extracellular space] + Putrescine [extracellular space] => H+ [cytosol] + Putrescine [cytosol] | several | - | NRG857_03115 | -
rxn05541_c0: Dipeptide transport via ABC system (ala-glu) | H2O [cytosol] + ATP [cytosol] + ala-L-glu-L [extracellular space] => ADP [cytosol] + Phosphate [cytosol] + H+ [cytosol] + ala-L-glu-L [cytosol] | several | 3.A.1.5.- | NRG857_06405 or (NRG857_11065 and NRG857_06395) or NRG857_06400 or (NRG857_20450 and NRG857_17620) or (NRG857_02105 and NRG857_15005 and NRG857_06385) | -
rxn05647_c0: salicin transport via PEP:Pyr PTS | Phosphoenolpyruvate [cytosol] + Salicin [extracellular space] <=> Pyruvate [cytosol] + Salicin-6P [cytosol] | several | - | NRG857_19725 and NRG857_12115 and NRG857_11975 and NRG857_18535 | -
rxn05316_c0: INSt2r | H+ [extracellular space] + Inosine [extracellular space] <=> H+ [cytosol] + Inosine [cytosol] | several | - | NRG857_14565 | -
rxn05198_c0: Transport of cytidine, extracellular | H+ [extracellular space] + Cytidine [extracellular space] <=> H+ [cytosol] + Cytidine [cytosol] | several | - | NRG857_14565 | -
rxn05578_c0: glycerol-3-phosphate transport in via proton symport | H+ [extracellular space] + Glycerol-3-phosphate [extracellular space] <=> H+ [cytosol] + Glycerol-3-phosphate [cytosol] | several | - | NRG857_11355 | -
rxn05200_c0: Transport of thymidine, extracellular | H+ [extracellular space] + Thymidine [extracellular space] <=> H+ [cytosol] + Thymidine [cytosol] | several | - | NRG857_14565 | -
rxn05243_c0: Branched chain amino acid:H+ symporter (Leucine) | H+ [extracellular space] + L-Leucine [extracellular space] <=> H+ [cytosol] + L-Leucine [cytosol] | several | - | NRG857_01880 | -
rxn05539_c0: oligopeptide-transporting ATPase | H2O [cytosol] + ATP [cytosol] + Cys-Gly [extracellular space] => ADP [cytosol] + Phosphate [cytosol] + H+ [cytosol] + Cys-Gly [cytosol] | several | 3.6.3.23, 3.A.1.5.- | NRG857_06405 or (NRG857_11065 and NRG857_06395) or NRG857_06400 or (NRG857_17620 and NRG857_20450) or (NRG857_06385 and NRG857_15005 and NRG857_02105) | -
rxn05466_c0: Ammonia transport via diffusion | NH3 [extracellular space] <=> NH3 [cytosol] | several | - | NRG857_02135 | -
rxn05585_c0: hexanesulfonate transport via ABC system | H2O [cytosol] + ATP [cytosol] + hexanesulfonate [extracellular space] => ADP [cytosol] + Phosphate [cytosol] + H+ [cytosol] + hexanesulfonate [cytosol] | several | - | NRG857_04270 and NRG857_04265 and NRG857_04280 | -
rxn05535_c0: oligopeptide-transporting ATPase | H2O [cytosol] + ATP [cytosol] + Gly-Met [extracellular space] => ADP [cytosol] + Phosphate [cytosol] + H+ [cytosol] + Gly-Met [cytosol] | several | 3.6.3.23, 3.A.1.5.- | NRG857_06405 or (NRG857_11065 and NRG857_06395) or NRG857_06400 or (NRG857_17620 and NRG857_20450) or (NRG857_06385 and NRG857_15005 and NRG857_02105) | -
rxn05564_c0: Proline-specific permease | H+ [extracellular space] + GABA [extracellular space] <=> H+ [cytosol] + GABA [cytosol] | several | - | NRG857_13035 | -
rxn05563_c0: Glucose-6-phosphate transport via phosphate antiport | 2 Phosphate [cytosol] + D-glucose-6-phosphate [extracellular space] <=> 2 Phosphate [extracellular space] + D-glucose-6-phosphate [cytosol] | several | - | NRG857_18275 | -
rxn10113_c0: cytochrome oxidase bo3 (ubiquinol-8: 2.5 protons) | 0.5 O2 [cytosol] + 2.5 H+ [cytosol] + Ubiquinol-8 [cytosol] => H2O [cytosol] + 2.5 H+ [extracellular space] + Ubiquinone-8 [cytosol] | several | - | NRG857_02035 or NRG857_02025 or NRG857_02020 or NRG857_02030 or (NRG857_04450 and NRG857_04455 and NRG857_03265 and NRG857_03260) or NRG857_03210 or (NRG857_04045 and NRG857_04040) | -
rxn05317_c0: Transport of deoxyadenosine, extracellular | H+ [extracellular space] + Deoxyadenosine [extracellular space] <=> H+ [cytosol] + Deoxyadenosine [cytosol] | several | - | NRG857_14565 | -
rxn10162_c0: Hexadecanoate transport via proton symport | H+ [extracellular space] + Palmitate [extracellular space] <=> H+ [cytosol] + Palmitate [cytosol] | several | - | NRG857_11865 | -
rxn05533_c0: oligopeptide-transporting ATPase | H2O [cytosol] + ATP [cytosol] + ala-L-asp-L [extracellular space] => ADP [cytosol] + Phosphate [cytosol] + H+ [cytosol] + ala-L-asp-L [cytosol] | several | 3.6.3.23, 3.A.1.5.- | NRG857_06405 or (NRG857_11065 and NRG857_06395) or NRG857_06400 or (NRG857_20450 and NRG857_17620) or (NRG857_02105 and NRG857_15005 and NRG857_06385) | -
rxn05205_c0: Transport of deoxycytidine, extracellular | H+ [extracellular space] + Deoxycytidine [extracellular space] <=> H+ [cytosol] + Deoxycytidine [cytosol] | several | - | NRG857_14565 | -
rxn05244_c0: Branched chain amino acid:H+ symporter (Isoleucine) | H+ [extracellular space] + L-Isoleucine [extracellular space] <=> H+ [cytosol] + L-Isoleucine [cytosol] | several | - | NRG857_01880 | -
rxn12850_c0: Gly-Phe ABC transporters | H2O [cytosol] + ATP [cytosol] + Gly-Phe [extracellular space] => ADP [cytosol] + Phosphate [cytosol] + H+ [cytosol] + Gly-Phe [cytosol] | several | 3.A.1.5.- | NRG857_06405 or (NRG857_11065 and NRG857_06395) or NRG857_06400 or (NRG857_20450 and NRG857_17620) or (NRG857_06385 and NRG857_15005 and NRG857_02105) | -
rxn05649_c0: D-serine transport via proton symport | H+ [extracellular space] + D-Serine [extracellular space] <=> H+ [cytosol] + D-Serine [cytosol] | several | 2.A.3.1.- | NRG857_21425 | -
rxn05307_c0: SERt2 | L-Serine [extracellular space] + H+ [extracellular space] <=> L-Serine [cytosol] + H+ [cytosol] | several | 2.A.42.-.- | NRG857_21425 or (NRG857_13695 and NRG857_15470 and NRG857_17590) | -
rxn05188_c0: ferrichrome transport via ABC system | H2O [cytosol] + ATP [cytosol] + Ferrichrome [extracellular space] => ADP [cytosol] + Phosphate [cytosol] + H+ [cytosol] + Ferrichrome [cytosol] | several | - | NRG857_00795 and NRG857_00785 and NRG857_00790 | -
rxn05217_c0: Aspartate-H+ symport | L-Aspartate [extracellular space] + H+ [extracellular space] <=> L-Aspartate [cytosol] + H+ [cytosol] | several | - | NRG857_20420 | -
rxn05496_c0: L-alanine transport in via proton symport | L-Alanine [extracellular space] + H+ [extracellular space] <=> L-Alanine [cytosol] + H+ [cytosol] | several | - | NRG857_00040 | -
rxn12848_c0: Gly-Cys ABC transporters | H2O [cytosol] + ATP [cytosol] + Gly-Cys [extracellular space] => ADP [cytosol] + Phosphate [cytosol] + H+ [cytosol] + Gly-Cys [cytosol] | several | 3.A.1.5.- | NRG857_06405 or (NRG857_11065 and NRG857_06395) or NRG857_06400 or (NRG857_17620 and NRG857_20450) or (NRG857_06385 and NRG857_15005 and NRG857_02105) | -
rxn09688_c0: deoxyguanosine transport in via proton symport | H+ [extracellular space] + Deoxyguanosine [extracellular space] <=> H+ [cytosol] + Deoxyguanosine [cytosol] | several | - | NRG857_14565 | -
rxn05202_c0: Xanthine ion-coupled transport | H+ [extracellular space] + XAN [extracellular space] <=> H+ [cytosol] + XAN [cytosol] | several | 2.A.40.-.- | NRG857_18165 and NRG857_02425 | -
rxn05547_c0: oligopeptide-transporting ATPase | H2O [cytosol] + ATP [cytosol] + Gly-Gln [extracellular space] => ADP [cytosol] + Phosphate [cytosol] + H+ [cytosol] + Gly-Gln [cytosol] | several | 3.6.3.23, 3.A.1.5.- | NRG857_06405 or (NRG857_11065 and NRG857_06395) or NRG857_06400 or (NRG857_20450 and NRG857_17620) or (NRG857_06385 and NRG857_15005 and NRG857_02105) | -
rxn05682_c0: allantoin transport in via proton symport | H+ [extracellular space] + Allantoin [extracellular space] <=> H+ [cytosol] + Allantoin [cytosol] | several | - | NRG857_19060 or NRG857_02415 | -
rxn09687_c0: deoxyinosine transport in via proton symport | H+ [extracellular space] + Deoxyinosine [extracellular space] <=> H+ [cytosol] + Deoxyinosine [cytosol] | several | - | NRG857_14565 | -
rxn05515_c0: ATP phosphohydrolase (vitamin B12-importing) | H2O [cytosol] + ATP [cytosol] + Vitamin B12r [extracellular space] => ADP [cytosol] + Phosphate [cytosol] + H+ [cytosol] + Vitamin B12r [cytosol] | several | 3.6.3.33 | NRG857_08575 and NRG857_08565 and NRG857_00820 | -
rxn05494_c0: D-alanine transport via proton symport | H+ [extracellular space] + D-Alanine [extracellular space] <=> H+ [cytosol] + D-Alanine [cytosol] | several | 2.A.3.1.- | NRG857_21425 or NRG857_21425 | -
rxn05527_c0: cytosine transport in via proton symport | H+ [extracellular space] + Cytosine [extracellular space] <=> H+ [cytosol] + Cytosine [cytosol] | several | - | NRG857_01645 or NRG857_19060 | -
rxn10160_c0: D-galactonate transport via proton symport, reversible | H+ [extracellular space] + D-Galactonate [extracellular space] <=> H+ [cytosol] + D-Galactonate [cytosol] | several | - | NRG857_19795 and NRG857_18385 | -
rxn09657_c0: Thiamine transporter | H+ [extracellular space] + Thiamin [extracellular space] <=> H+ [cytosol] + Thiamin [cytosol] | several | - | NRG857_19060 | -
rxn05549_c0: monosaccharide-transporting ATPase | H2O [cytosol] + ATP [cytosol] + Thyminose [extracellular space] => ADP [cytosol] + Phosphate [cytosol] + H+ [cytosol] + Thyminose [cytosol] | several | 3.6.3.17 | NRG857_18665 and NRG857_16130 and NRG857_18675 and NRG857_18670 and NRG857_18680 | -
rxn05312_c0: Inorganic phosphate transporter | Phosphate [cytosol] + H+ [cytosol] => Phosphate [extracellular space] + H+ [extracellular space] | several | 2.A.20.-.- | NRG857_17330 and NRG857_14825 | -
rxn05663_c0: L-tryptophan transport in via proton symport | L-Tryptophan [extracellular space] + H+ [extracellular space] <=> L-Tryptophan [cytosol] + H+ [cytosol] | several | 2.A.3.1.- | NRG857_15685 or NRG857_00560 or NRG857_18475 | -
rxn12851_c0: Gly-Try ABC transporters | H2O [cytosol] + ATP [cytosol] + Gly-Tyr [extracellular space] => ADP [cytosol] + Phosphate [cytosol] + H+ [cytosol] + Gly-Tyr [cytosol] | several | 3.A.1.5.- | NRG857_06405 or (NRG857_11065 and NRG857_06395) or NRG857_06400 or (NRG857_17620 and NRG857_20450) or (NRG857_06385 and NRG857_15005 and NRG857_02105) | -
rxn05209_c0: Proton sodium antiport | H+ [cytosol] + Na+ [extracellular space] <=> H+ [extracellular space] + Na+ [cytosol] | several | - | NRG857_00105 or NRG857_21890 | -
rxn05579_c0: Glycine betaine transport via proton symport, reversible | H+ [extracellular space] + BET [extracellular space] <=> H+ [cytosol] + BET [cytosol] | several | 2.A.1.6.- | NRG857_21855 | -
rxn10163_c0: Tetradecanoate transport via proton symport | H+ [extracellular space] + Myristic acid [extracellular space] <=> H+ [cytosol] + Myristic acid [cytosol] | several | - | NRG857_11865 | -
rxn05572_c0: D-glucarate transport via proton symport, reversible | H+ [extracellular space] + D-Glucarate [extracellular space] <=> H+ [cytosol] + D-Glucarate [cytosol] | several | 2.A.3.1.- | (NRG857_13655 and NRG857_15530) or NRG857_15530 | -
rxn10474_c0: cobalt transport in/out via permease (no H+) | Co2+ [cytosol] <=> Co2+ [extracellular space] | several | - | NRG857_18940 | -
rxn05204_c0: Guanosine ion-coupled transport | H+ [extracellular space] + Guanosine [extracellular space] <=> H+ [cytosol] + Guanosine [cytosol] | several | - | NRG857_14565 | -
rxn05613_c0: L-methionine S-oxide transport via ABC system | H2O [cytosol] + ATP [cytosol] + L-Methionine S-oxide [extracellular space] => ADP [cytosol] + Phosphate [cytosol] + H+ [cytosol] + L-Methionine S-oxide [cytosol] | several | - | NRG857_18245 and NRG857_01015 and NRG857_01010 | -
rxn10473_c0: chlorideion transport out via diffusion | Cl- [cytosol] <=> Cl- [extracellular space] | several | - | NRG857_12005 | -
rxn05493_c0: Transport of a-ketoglutarate, extracellular | 2-Oxoglutarate [extracellular space] + H+ [extracellular space] <=> 2-Oxoglutarate [cytosol] + H+ [cytosol] | several | 2.A.1.6.- | NRG857_12850 | -
rxn05544_c0: oligopeptide-transporting ATPase | H2O [cytosol] + ATP [cytosol] + Ala-Leu [extracellular space] => ADP [cytosol] + Phosphate [cytosol] + H+ [cytosol] + Ala-Leu [cytosol] | several | 3.6.3.23, 3.A.1.5.- | NRG857_06405 or (NRG857_11065 and NRG857_06395) or NRG857_06400 or (NRG857_17620 and NRG857_20450) or (NRG857_02105 and NRG857_15005 and NRG857_06385) | -
rxn05551_c0: ethanolamine transport in/out via proton symport | H+ [extracellular space] + Aminoethanol [extracellular space] <=> H+ [cytosol] + Aminoethanol [cytosol] | several | 2.A.3.5.- | NRG857_12235 | -
rxn05599_c0: cysteate transport via ABC system | H2O [cytosol] + ATP [cytosol] + L-Cysteate [extracellular space] => ADP [cytosol] + Phosphate [cytosol] + H+ [cytosol] + L-Cysteate [cytosol] | several | - | NRG857_04270 and NRG857_04265 and NRG857_04280 | -
rxn05537_c0: oligopeptide-transporting ATPase | H2O [cytosol] + ATP [cytosol] + gly-asp-L [extracellular space] => ADP [cytosol] + Phosphate [cytosol] + H+ [cytosol] + gly-asp-L [cytosol] | several | 3.6.3.23 | NRG857_06405 or (NRG857_11065 and NRG857_06395) or NRG857_06400 or (NRG857_17620 and NRG857_20450) or (NRG857_06385 and NRG857_15005 and NRG857_02105) | -
rxn05620_c0: MOPS transport via ABC system | H2O [cytosol] + ATP [cytosol] + MOPS [extracellular space] => ADP [cytosol] + Phosphate [cytosol] + H+ [cytosol] + MOPS [cytosol] | several | - | NRG857_04270 and NRG857_04280 and NRG857_04265 | -
rxn05201_c0: Hypoxanthine ion-coupled transport | H+ [extracellular space] + HYXN [extracellular space] <=> H+ [cytosol] + HYXN [cytosol] | several | - | NRG857_18265 and NRG857_18500 | -
rxn05538_c0: Dipeptide transport via ABC system (gly-pro-L) | H2O [cytosol] + ATP [cytosol] + gly-pro-L [extracellular space] => ADP [cytosol] + Phosphate [cytosol] + H+ [cytosol] + gly-pro-L [cytosol] | several | 3.A.1.5.- | NRG857_06405 or (NRG857_11065 and NRG857_06395) or NRG857_06400 or (NRG857_17620 and NRG857_20450) or (NRG857_02105 and NRG857_15005 and NRG857_06385) | -
rxn05644_c0: D-ribose transport out via ABC system | H2O [cytosol] + ATP [cytosol] + D-Ribose [cytosol] => ADP [cytosol] + Phosphate [cytosol] + H+ [cytosol] + D-Ribose [extracellular space] | several | 3.A.1.2.- | NRG857_18665 and NRG857_16130 and NRG857_18675 and NRG857_18670 and NRG857_18680 | -
rxn12849_c0: Gly-Leu ABC transporters | H2O [cytosol] + ATP [cytosol] + Gly-Leu [extracellular space] => ADP [cytosol] + Phosphate [cytosol] + H+ [cytosol] + Gly-Leu [cytosol] | several | 3.A.1.5.- | NRG857_06405 or (NRG857_11065 and NRG857_06395) or NRG857_06400 or (NRG857_20450 and NRG857_17620) or (NRG857_06385 and NRG857_15005 and NRG857_02105) | -
rxn05301_c0: TYRt6 | H+ [extracellular space] + L-Tyrosine [extracellular space] <=> H+ [cytosol] + L-Tyrosine [cytosol] | several | 2.A.3.1.- | NRG857_00560 or NRG857_09540 | -
rxn05149_c0: ABC-type manganese permease complex | H2O [cytosol] + ATP [cytosol] + Mn2+ [extracellular space] => ADP [cytosol] + Phosphate [cytosol] + Mn2+ [cytosol] + H+ [cytosol] | several | 3.6.3.35, 3.A.1.15.-, 7.2.2.c | NRG857_05890 and NRG857_05885 and NRG857_30256 and NRG857_05880 and NRG857_30258 and NRG857_30260 and NRG857_30253 and NRG857_05895 | -
rxn05468_c0: O2 transport via diffusion | O2 [extracellular space] <=> O2 [cytosol] | several | - | - | -
rxn05187_c0: Vitamin ABC transport | H2O [cytosol] + ATP [cytosol] + Vitamin B12 [extracellular space] => ADP [cytosol] + Phosphate [cytosol] + H+ [cytosol] + Vitamin B12 [cytosol] | several | - | NRG857_08575 and NRG857_08565 and NRG857_00820 | -
rxn09692_c0: choline transport via proton symport | H+ [extracellular space] + Choline [extracellular space] <=> H+ [cytosol] + Choline [cytosol] | several | - | NRG857_01540 or NRG857_21855 | -
rxn05534_c0: Dipeptide transport via ABC system (gly-glu) | H2O [cytosol] + ATP [cytosol] + gly-glu-L [extracellular space] => ADP [cytosol] + Phosphate [cytosol] + H+ [cytosol] + gly-glu-L [cytosol] | several | - | NRG857_06405 or (NRG857_11065 and NRG857_06395) or NRG857_06400 or (NRG857_20450 and NRG857_17620) or (NRG857_02105 and NRG857_15005 and NRG857_06385) | -
rxn05669_c0: L-valine transport in via proton symport | H+ [extracellular space] + L-Valine [extracellular space] <=> H+ [cytosol] + L-Valine [cytosol] | several | - | NRG857_01880 | -
rxn05540_c0: oligopeptide-transporting ATPase | H2O [cytosol] + ATP [cytosol] + Ala-Gln [extracellular space] => ADP [cytosol] + Phosphate [cytosol] + H+ [cytosol] + Ala-Gln [cytosol] | several | 3.6.3.23, 3.A.1.5.- | NRG857_06405 or (NRG857_11065 and NRG857_06395) or NRG857_06400 or (NRG857_20450 and NRG857_17620) or (NRG857_02105 and NRG857_15005 and NRG857_06385) | -
rxn05197_c0: Uracil permease | H+ [extracellular space] + Uracil [extracellular space] <=> H+ [cytosol] + Uracil [cytosol] | several | 2.A.40.-.- | NRG857_19060 or (NRG857_04875 and NRG857_12405) | -
rxn05536_c0: Dipeptide transport via ABC system (met-ala) | H2O [cytosol] + ATP [cytosol] + met-L-ala-L [extracellular space] => ADP [cytosol] + Phosphate [cytosol] + H+ [cytosol] + met-L-ala-L [cytosol] | several | 3.A.1.5.- | NRG857_06405 or (NRG857_11065 and NRG857_06395) or NRG857_06400 or (NRG857_17620 and NRG857_20450) or (NRG857_02105 and NRG857_15005 and NRG857_06385) | -
rxn05546_c0: Dipeptide transport via ABC system (gly-asn) | H2O [cytosol] + ATP [cytosol] + gly-asn-L [extracellular space] => ADP [cytosol] + Phosphate [cytosol] + H+ [cytosol] + gly-asn-L [cytosol] | several | 3.A.1.5.- | NRG857_06405 or (NRG857_11065 and NRG857_06395) or NRG857_06400 or (NRG857_20450 and NRG857_17620) or (NRG857_02105 and NRG857_15005 and NRG857_06385) | -
rxn10161_c0: Octadecanoate transport via proton symport | H+ [extracellular space] + ocdca [extracellular space] <=> H+ [cytosol] + ocdca [cytosol] | several | - | NRG857_11865 | -
rxn05543_c0: oligopeptide-transporting ATPase | H2O [cytosol] + ATP [cytosol] + Ala-His [extracellular space] => ADP [cytosol] + Phosphate [cytosol] + H+ [cytosol] + Ala-His [cytosol] | several | 3.6.3.23, 3.A.1.5.- | NRG857_06405 or (NRG857_11065 and NRG857_06395) or NRG857_06400 or (NRG857_20450 and NRG857_17620) or (NRG857_02105 and NRG857_15005 and NRG857_06385) | -
rxn05306_c0: PHEt6 | L-Phenylalanine [extracellular space] + H+ [extracellular space] <=> L-Phenylalanine [cytosol] + H+ [cytosol] | several | 2.A.3.1.- | NRG857_00560 and NRG857_02590 | -
rxn05467_c0: CO2 transporter via diffusion | CO2 [extracellular space] <=> CO2 [cytosol] | several | - | - | -
rxn12376_c0: transport of 4-hydroxybenzyl alcohol [extraorganism-cytosol](passive) | 4-Hydroxy-benzylalcohol [cytosol] => 4-Hydroxy-benzylalcohol [extracellular space] | several | - | - | -
rxn10481_c0: Copper transport via ABC system | H2O [cytosol] + ATP [cytosol] + Cu2+ [extracellular space] => ADP [cytosol] + Phosphate [cytosol] + Cu2+ [cytosol] + H+ [cytosol] | several | - | NRG857_17200 and NRG857_02310 | -
rxn05528_c0: Copper-transporting ATPase | H2O [cytosol] + ATP [cytosol] + Cu2+ [cytosol] => ADP [cytosol] + Phosphate [cytosol] + Cu2+ [extracellular space] + H+ [cytosol] | several | 3.6.3.-, 3.6.3.4, 3.A.3.-.- | NRG857_17200 and NRG857_02310 | -
rxn10571_c0: Mg2+-importing ATPase | H2O [cytosol] + ATP [cytosol] + Mg [extracellular space] => ADP [cytosol] + Phosphate [cytosol] + H+ [cytosol] + Mg [cytosol] | several | 3.6.3.2, 7.2.2.m | - | -
rxn05616_c0: magnesium transport in/out via permease (no H+) | Mg [cytosol] <=> Mg [extracellular space] | several | 1.A.35.-.- | NRG857_18940 | -
rxn10945_c0: EX_pro_L_e | L-Proline [cytosol] <=> L-Proline [extracellular space] | several | - | NRG857_20620 | -
rxn05638_c0: L-proline transport in via proton symport | H+ [extracellular space] + L-Proline [extracellular space] <=> H+ [cytosol] + L-Proline [cytosol] | several | - | NRG857_20620 | -

Genes: NRG857_14565, NRG857_14975, NRG857_02825, NRG857_18245, NRG857_01015, NRG857_01010, NRG857_17200, NRG857_02310, NRG857_21855, NRG857_21425, NRG857_00040, NRG857_06405, NRG857_11065, NRG857_06395, NRG857_06400, NRG857_17620, NRG857_20450, NRG857_06385, NRG857_15005, NRG857_02105, NRG857_17330, NRG857_14825, NRG857_03115, NRG857_19725, NRG857_12115, NRG857_11975, NRG857_18535, NRG857_11355, NRG857_01880, NRG857_02135, NRG857_04270, NRG857_04265, NRG857_04280, NRG857_13035, NRG857_18275, NRG857_02035, NRG857_02025, NRG857_02020, NRG857_02030, NRG857_04450, NRG857_04455, NRG857_03265, NRG857_03260, NRG857_03210, NRG857_04045, NRG857_04040, NRG857_11865, NRG857_13695, NRG857_15470, NRG857_17590, NRG857_00795, NRG857_00785, NRG857_00790, NRG857_20420, NRG857_18165, NRG857_02425, NRG857_19060, NRG857_02415, NRG857_08575, NRG857_08565, NRG857_00820, NRG857_01645, NRG857_19795, NRG857_18385, NRG857_18665, NRG857_16130, NRG857_18675, NRG857_18670, NRG857_18680, NRG857_15685, NRG857_00560, NRG857_18475, NRG857_20620, NRG857_00105, NRG857_21890, NRG857_13655, NRG857_15530, NRG857_18940, NRG857_12005, NRG857_12850, NRG857_12235, NRG857_18265, NRG857_18500, NRG857_09540, NRG857_05890, NRG857_05885, NRG857_30256, NRG857_05880, NRG857_30258, NRG857_30260, NRG857_30253, NRG857_05895, NRG857_01540, NRG857_04875, NRG857_12405, NRG857_02590